Phosphonate and phosphinate metabolism in Lactiplantibacillus plantarum
Subsystem of Lactobacillus plantarum strain TL2766 (Tjmoutinho/Lactobacillus), a genome-scale metabolic model of Lactiplantibacillus plantarum. It holds 3 reactions and 3 genes.
The model file names no subsystems; reactions are grouped by the subsystem or pathway that their identifiers have in BiGG, VMH, KEGG or MetaCyc, so a group may be only a fragment of its pathway.

reaction | equation | compartment | EC | gene rule | PMID
rxn02961_c: CTP:ethanolamine-phosphate cytidylyltransferase | CTP + Ciliatine <=> PPi + H+ + CMPciliatine | cytosol | 2.7.7.14 | 1590_._270_._peg_._659 | -
rxn02900_c: (2-Aminoethyl)phosphonate:pyruvate aminotransferase | Pyruvate + Ciliatine <=> L-Alanine + Phosphonoacetaldehyde | cytosol | 2.6.1.37 | 1590_._270_._peg_._2165 | -
rxn00537_c: 2-Phosphonoacetaldehyde phosphonohydrolase | H2O + Phosphonoacetaldehyde => Phosphate + H+ + Acetaldehyde | cytosol | 3.11.1.1 | 1590_._270_._peg_._2164 | -